AA5 (Toepfer-Lab/C7-maize-syncom): Methylglyoxal Metabolism
Organism: an organism or community that the file does not name
4 reactions and 11 genes.
The model file names no subsystems; reactions are grouped by the subsystem or pathway that their identifiers have in BiGG, VMH, KEGG or MetaCyc, so a group may be only a fragment of its pathway.

- Dihydroxyacetone phosphate => Methylglyoxal + Phosphate in the cytosol. Methylglyoxal synthase (EC 4.2.3.3), encoded by WP_079243883.1 (can also be spontaneous).
- H+ + Methylglyoxal + NADPH => Acetol cytosol + NADP+ in the cytosol. Aldose reductase (methylglyoxal) (EC 1.1.1.-), encoded by WP_079240665.1 or WP_079240836.1 or WP_079241714.1 or WP_158521362.1.
- Reduced glutathione + Methylglyoxal => (R)-S-Lactoylglutathione in the cytosol. Lactoylglutathione lyase (EC 4.4.1.5), encoded by WP_079242429.1 or WP_079242678.1 or WP_167595396.1 or WP_202971508.1.
- H2O + (R)-S-Lactoylglutathione => Reduced glutathione + H+ + D-Lactate in the cytosol. Hydroxyacylglutathione hydrolase (EC 3.1.2.6), encoded by WP_079241057.1 or WP_079243552.1 or WP_202971508.1.

Genes: WP_079240665.1, WP_079240836.1, WP_079241714.1, WP_158521362.1, WP_079241057.1, WP_079243552.1, WP_202971508.1, WP_079242429.1, WP_079242678.1, WP_167595396.1, WP_079243883.1